Inositol phosphate metabolism in Escherichia coli KTE194
Subsystem of AGORA2 Escherichia coli KTE194, a genome-scale metabolic model of Escherichia coli KTE194, version 2.01. It holds 13 reactions and 11 genes.

1. 1-Phosphatidyl-1D-Myo-Inositol-3, 4-Bisphosphate 4-Phosphohydrolase (HMR_6549), EC 3.1.3.66
   H2O + 1-phosphatidyl-1D-myo-inositol 3,4-bisphosphate(5-) => 1-phosphatidyl-1D-myo-inositol 3-phosphate(3-) + phosphate  (cytosol)
   Genes: A13Y_RS22695

2. Phosphatidylinositol-3, 4, 5-Trisphosphate 3-Phosphatase (HMR_6550), EC 3.1.3.67
   H2O + 1-phosphatidyl-1D-myo-inositol 3,4-bisphosphate(5-) => 1-phosphatidyl-1D-myo-inositol 4-phosphate(3-) + phosphate  (cytosol)
   Genes: WP_000106820.1

3. ATP:1-phosphatidyl-1D-myo-inositol-4-phosphate 5-phosphotransferase (PMIPPT)
   ATP + 1-phosphatidyl-1D-myo-inositol 4-phosphate(3-) <=> ADP + H+ + phosphatidylinositol 4,5-bisphosphate  (cytosol)
   Genes: WP_000818618.1 or WP_000193393.1

4. Phosphatidylinositol-3,4,5-trisphosphate 3-phosphohydrolase (PITPPH)
   H2O + 1-phosphatidyl-1D-myo-inositol 3,4,5-trisphosphate(7-) <=> phosphatidylinositol 4,5-bisphosphate + phosphate  (cytosol)
   Genes: WP_000491483.1

5. Inositol-1, 3-Bisphosphate 3-Phosphatase (MI13PP), EC 3.1.3.64
   H2O + 1D-myo-Inositol 1,3-bisphosphate => 1D-myo-inositol 1-phosphate(2-) + phosphate  (cytosol)
   Genes: WP_000106820.1

6. Myo-Inositol 1-Phosphatase (MI1PP), EC 3.1.3.25
   H2O + 1D-myo-inositol 1-phosphate(2-) => myo-inositol + phosphate  (cytosol)
   Genes: A13Y_RS08830

7. Inositol-1, 4, 5-Trisphosphate 3-Kinase (MI145PK)
   ATP + 1D-myo-inositol 1,4,5-trisphosphate(6-) => ADP + H+ + 1D-myo-inositol 1,3,4,5-tetrakisphosphate(8-)  (cytosol)
   Genes: A13Y_RS17150 or WP_000570557.1

8. Inositol-1, 3, 4, 5-Trisphosphate 5-Phosphatase (MI1345PP)
   H2O + 1D-myo-inositol 1,3,4,5-tetrakisphosphate(8-) => 1D-myo-inositol 1,3,4-trisphosphate(6-) + phosphate  (cytosol)
   Genes: WP_000589405.1

9. Inositol-1, 4, 5-Trisphosphate 5-Phosphatase (MI145PP)
   H2O + 1D-myo-inositol 1,4,5-trisphosphate(6-) => (1R,2R,3R,4R,5R,6S)-2,3,5,6-tetrahydroxy-4-(phosphonatooxy)cyclohexyl phosphate + phosphate  (cytosol)
   Genes: WP_000589405.1

10. Inositol-3, 4-Bisphosphate 4-Phosphatase (MI34PP), EC 3.1.3.66
   H2O + 1D-myo-Inositol 3,4-bisphosphate => 1D-myo-inositol 3-phosphate(2-) + phosphate  (cytosol)
   Genes: A13Y_RS22695

11. Myo-Inositol 3-Phosphatase (MI3PP), EC 3.1.3.25
   H2O + 1D-myo-inositol 3-phosphate(2-) => myo-inositol + phosphate  (cytosol)
   Genes: A13Y_RS08830

12. Myo-Inositol 4-Phosphatase (MI4PP), EC 3.1.3.25
   H2O + 1D-myo-inositol 4-phosphate(2-) => myo-inositol + phosphate  (cytosol)
   Genes: A13Y_RS08830

13. myo-Inositol-hexakisphosphate 6-phosphohydrolase (MINOHPPH)
   H2O + myo-inositol hexakisphosphate(12-) <=> myo-inositol 1,3,4,5,6-pentakisphosphate(10-) + phosphate  (cytosol)
   Genes: WP_001132964.1 or A13Y_RS21810

Genes: A13Y_RS22695, WP_000106820.1, WP_000589405.1, A13Y_RS17150, WP_000570557.1, A13Y_RS08830, WP_001132964.1, A13Y_RS21810, WP_000491483.1, WP_000818618.1, WP_000193393.1